Path2Models BMID000000140551: One carbon pool by folate
Organism: Thermus scotoductus (strain ATCC 700910 / SA-01)
22 reactions and 23 genes.
The model assigns no subsystems; reactions are grouped by the KEGG pathway of their KEGG reaction, so a group may be only a fragment of its pathway. Arrows are two-way because the pipeline did not curate directions.

1. 5,10-methylenetetrahydrofolate,NADPH:dUMP C-methyltransferase, EC 2.1.1.148
   H(+) + (6R)-5,10-methylenetetrahydrofolate + dUMP + NADPH <=> dTMP + NADP(+) + (6S)-5,6,7,8-tetrahydrofolate  (intracellular)
   Genes: TSC_c17940 or MetaCyc_GCD4_1792_MONOMER
   KEGG R06613

2. 5,10-Methylenetetrahydrofolate:dUMP C-methyltransferase, EC 2.1.1.45
   (6R)-5,10-methylenetetrahydrofolate + dUMP <=> dTMP + dihydrofolate(2-)  (intracellular)
   KEGG R02101

3. 5,6,7,8-tetrahydrofolate:NADP+ oxidoreductase, EC 1.5.1.3
   H(+) + dihydrofolate(2-) + NADPH <=> NADP(+) + (6S)-5,6,7,8-tetrahydrofolate  (intracellular)
   Genes: MetaCyc_GCD4_2012_MONOMER
   KEGG R00939

4. 5-methyltetrahydrofolate:NADP+ oxidoreductase, EC 1.5.1.20, 1.7.99.5
   H(+) + (6R)-5,10-methylenetetrahydrofolate + NADPH <=> 5-methyltetrahydrofolate(2-) + NADP(+)  (intracellular)
   Genes: TSC_c01680
   KEGG R01224

5. 5-Methyltetrahydrofolate:L-homocysteine S-methyltransferase, EC 2.1.1.13, 2.1.1.14
   L-methionine zwitterion + (6S)-5,6,7,8-tetrahydrofolate <=> homocysteine zwitterion + 5-methyltetrahydrofolate(2-)  (intracellular)
   Genes: TSC_c14020 or MetaCyc_GCD4_1399_MONOMER
   KEGG R00946

6. 5-methyltetrahydrofolate:NAD+ oxidoreductase, EC 1.5.1.20
   H(+) + NADH(2-) + (6R)-5,10-methylenetetrahydrofolate <=> 5-methyltetrahydrofolate(2-) + NAD(+)  (intracellular)
   Genes: TSC_c01680 or MetaCyc_GCD4_168_MONOMER
   KEGG R07168

7. 5-methyltetrahydrofolate:ferredoxin oxidoreductase, EC 1.5.7.1
   2 H(+) + 2 reduced ferredoxin + (6R)-5,10-methylenetetrahydrofolate <=> 2 oxidized ferredoxin + 5-methyltetrahydrofolate(2-)  (intracellular)
   Genes: TSC_c01680
   KEGG R01217

8. Trimethylsulfonium:tetrahydrofolate N-methyltransferase, EC 2.1.1.19
   H(+) + 5-methyltetrahydrofolate(2-) + dimethyl sulfide <=> trimethylsulfonium + (6S)-5,6,7,8-tetrahydrofolate  (intracellular)
   KEGG R02573

9. 10-Formyltetrahydrofolate:5'-phosphoribosylglycinamide formyltransferase, EC 2.1.2.2
   H(+) + N(2)-formyl-N(1)-(5-phospho-D-ribosyl)glycinamide(2-) + (6S)-5,6,7,8-tetrahydrofolate <=> 10-formyltetrahydrofolate(2-) + N(1)-(5-phospho-D-ribosyl)glycinamide(1-)  (intracellular)
   Genes: TSC_c07320 or TSC_c02800 or TSC_c10260 or MetaCyc_GCD4_731_MONOMER
   KEGG R04325

10. 10-Formyltetrahydrofolate:5'-phosphoribosyl-5-amino-4-imidazolecarboxamide formyltransferase, EC 2.1.2.3
   10-formyltetrahydrofolate(2-) + 5-amino-1-(5-phospho-D-ribosyl)imidazole-4-carboxamide(2-) <=> 5-formamido-1-(5-phospho-D-ribosyl)imidazole-4-carboxamide(2-) + (6S)-5,6,7,8-tetrahydrofolate  (intracellular)
   Genes: TSC_c10260 or TSC_c02800 or TSC_c07320 or MetaCyc_GCD4_1025_MONOMER
   KEGG R04560

11. 5,10-Methylenetetrahydrofolate:glycine hydroxymethyltransferase, EC 2.1.2.1
   (6R)-5,10-methylenetetrahydrofolate + H2O + glycine <=> L-serine + (6S)-5,6,7,8-tetrahydrofolate  (intracellular)
   Genes: TSC_c21860 or TSC_c06880 or MetaCyc_GCD4_2183_MONOMER
   KEGG R00945

12. S-aminomethyldihydrolipoylprotein:(6S)-tetrahydrofolate aminomethyltransferase (ammonia-forming), EC 2.1.2.10
   NH4(+) + dihydrolipoylprotein + (6R)-5,10-methylenetetrahydrofolate <=> (6S)-5,6,7,8-tetrahydrofolate + S(8)-aminomethyldihydrolipoylprotein  (intracellular)
   Genes: TSC_c06880 or TSC_c21860
   KEGG R04125

13. 10-Formyltetrahydrofolate amidohydrolase, EC 3.5.1.10
   H2O + 10-formyltetrahydrofolate(2-) <=> H(+) + formate + (6S)-5,6,7,8-tetrahydrofolate  (intracellular)
   Genes: TSC_c05170 or MetaCyc_GCD4_517_MONOMER
   KEGG R00944

14. Formate:tetrahydrofolate ligase (ADP-forming), EC 3.5.4.9, 6.3.4.3
   ATP + formate + (6S)-5,6,7,8-tetrahydrofolate <=> 10-formyltetrahydrofolate(2-) + ADP + phosphate  (intracellular)
   Genes: TSC_c02800 or TSC_c07320 or TSC_c10260 or MetaCyc_GCD4_280_MONOMER
   KEGG R00943

15. 5,10-Methenyltetrahydrofolate 5-hydrolase (decyclizing), EC 3.5.4.9, 6.3.4.3
   H2O + (6R)-5,10-methenyltetrahydrofolate <=> H(+) + 10-formyltetrahydrofolate(2-)  (intracellular)
   Genes: TSC_c09820 or MetaCyc_GCD4_981_MONOMER
   KEGG R01655

16. 10-Formyltetrahydrofolate:L-methionyl-tRNA N-formyltransferase, EC 2.1.2.9
   (6S)-5,6,7,8-tetrahydrofolate + N-formylmethionyl-tRNA(fMet) <=> 10-formyltetrahydrofolate(2-) + Met-tRNA(Met)  (intracellular)
   Genes: TSC_c24320
   KEGG R03940

17. R04326, EC 2.1.2.2
   H2O + N(1)-(5-phospho-D-ribosyl)glycinamide(1-) + (6R)-5,10-methenyltetrahydrofolate <=> 2 H(+) + N(2)-formyl-N(1)-(5-phospho-D-ribosyl)glycinamide(2-) + (6S)-5,6,7,8-tetrahydrofolate  (intracellular)
   Genes: TSC_c07320
   KEGG R04326

18. 5,10-Methylenetetrahydrofolate:D-alanine 2-hydroxymethyltransferase, EC 2.1.2.7
   D-alanine zwitterion + (6R)-5,10-methylenetetrahydrofolate + H2O <=> 2-methylserine zwitterion + (6S)-5,6,7,8-tetrahydrofolate  (intracellular)
   Genes: TSC_c06880 or TSC_c21860
   KEGG R01225

19. 5,10-methylenetetrahydrofolate:NAD+ oxidoreductase, EC 1.5.1.15, 1.5.1.5
   (6R)-5,10-methylenetetrahydrofolate + NAD(+) <=> NADH(2-) + (6R)-5,10-methenyltetrahydrofolate  (intracellular)
   Genes: TSC_c09820 or MetaCyc_GCD4_981_MONOMER
   KEGG R01218

20. 5,10-methylenetetrahydrofolate:NADP+ oxidoreductase, EC 1.5.1.5
   (6R)-5,10-methylenetetrahydrofolate + NADP(+) <=> (6R)-5,10-methenyltetrahydrofolate + NADPH  (intracellular)
   Genes: TSC_c09820 or MetaCyc_GCD4_981_MONOMER
   KEGG R01220

21. 5-Formyltetrahydrofolate cyclo-ligase (ADP-forming), EC 6.3.3.2
   H(+) + ATP + 5-Formyltetrahydrofolate <=> H(+) + (6R)-5,10-methenyltetrahydrofolate + ADP + phosphate  (intracellular)
   Genes: TSC_c00760 or TSC_c21450
   KEGG R02301

22. S-Aminomethyldihydrolipoylprotein:(6S)-tetrahydrofolate aminomethyltransferase (ammonia-forming), EC 2.1.2.10
   H2O + (6R)-5,10-methenyltetrahydrofolate <=> H(+) + 5-Formyltetrahydrofolate  (intracellular)
   Genes: TSC_c06880
   KEGG R02300

Genes: TSC_c07320, TSC_c02800, TSC_c10260, MetaCyc_GCD4_731_MONOMER, MetaCyc_GCD4_1025_MONOMER, TSC_c17940, MetaCyc_GCD4_1792_MONOMER, TSC_c21860, TSC_c06880, MetaCyc_GCD4_2183_MONOMER, TSC_c14020, MetaCyc_GCD4_1399_MONOMER, TSC_c05170, MetaCyc_GCD4_517_MONOMER, TSC_c01680, MetaCyc_GCD4_168_MONOMER, TSC_c09820, MetaCyc_GCD4_981_MONOMER, TSC_c00760, TSC_c21450, TSC_c24320, MetaCyc_GCD4_280_MONOMER, MetaCyc_GCD4_2012_MONOMER